I48 (AGStecher/OMM12-Resource): Bifidobacterium shunt
Organism: Bacteroides caecimuris
35 reactions and 10 genes.

- D-Glucose + ATP => H+ + ADP + D-glucose-6-phosphate in the cytosol. ATP:D-glucose 6-phosphotransferase (EC 2.7.1.1, 2.7.1.2), encoded by QQR16278_1.
- D-glucose-6-phosphate <=> D-fructose-6-phosphate in the cytosol. D-glucose-6-phosphate aldose-ketose-isomerase (EC 5.3.1.9), encoded by QQR16596_1.
- D-fructose-6-phosphate + Glyceraldehyde3-phosphate <=> D-Xylulose5-phosphate + D-Erythrose4-phosphate in the cytosol. D-Fructose 6-phosphate:D-glyceraldehyde-3-phosphate glycolaldehyde transferase (EC 2.2.1.1), encoded by QQR17870_1.
- D-Ribulose5-phosphate <=> D-Xylulose5-phosphate in the cytosol. D-Ribulose-5-phosphate 3-epimerase (EC 5.1.3.1), encoded by QQR18719_1.
- Glyceraldehyde3-phosphate + Sedoheptulose7-phosphate <=> ribose-5-phosphate + D-Xylulose5-phosphate in the cytosol. Sedoheptulose-7-phosphate:D-glyceraldehyde-3-phosphate glycolaldehyde transferase (EC 2.2.1.1), encoded by QQR17870_1.
- ribose-5-phosphate <=> D-Ribulose5-phosphate in the cytosol. D-ribose-5-phosphate aldose-ketose-isomerase (EC 5.3.1.6), no gene assigned.
- alpha-D-Ribose 5-phosphate <=> D-Ribulose5-phosphate in the cytosol. D-ribose-5-phosphate aldose-ketose-isomerase (EC 5.3.1.6), no gene assigned.
- ribose-5-phosphate + Aminofructose 6-phosphate <=> Sedoheptulose7-phosphate + Iminoerythrose 4-phosphate in the cytosol. sedoheptulose-7-phosphate:D-glyceraldehyde-3-phosphate glycolaldehydetransferase (EC 2.2.1.1), encoded by QQR17870_1.
- Glyceraldehyde3-phosphate + Sedoheptulose7-phosphate <=> D-fructose-6-phosphate + D-Erythrose4-phosphate in the cytosol. sedoheptulose-7-phosphate:D-glyceraldehyde-3-phosphate glyceronetransferase (EC 2.2.1.2), no gene assigned.
- beta-D-Glucose 6-phosphate <=> D-fructose-6-phosphate in the cytosol. beta-D-Glucose 6-phosphate ketol-isomerase (EC 5.3.1.9), encoded by QQR16596_1.
- Glyceraldehyde3-phosphate + 6-O-phosphonato-beta-D-fructofuranose <=> D-Xylulose5-phosphate + D-Erythrose4-phosphate in the cytosol. beta-D-Fructose 6-phosphate:D-glyceraldehyde-3-phosphate glycolaldehyde transferase (EC 2.2.1.1), encoded by QQR17870_1.
- TPP + D-Xylulose5-phosphate <=> Glyceraldehyde3-phosphate + 2-(1,2-Dihydroxyethyl)-TPP in the cytosol. D-xylulose-5-phosphate:thiamin diphosphate glycolaldehydetransferase (EC 2.2.1.3), encoded by QQR17870_1.
- Phosphate + NAD + Glyceraldehyde3-phosphate <=> H+ + NADH + 1,3-Bisphospho-D-glycerate in the cytosol. D-Glyceraldehyde-3-phosphate:NAD+ oxidoreductase(phosphorylating) (EC 1.2.1.12), encoded by QQR18538_1.
- ATP + 3-Phosphoglycerate <=> ADP + 1,3-Bisphospho-D-glycerate in the cytosol. ATP:3-phospho-D-glycerate 1-phosphotransferase (EC 2.7.2.3), encoded by QQR16845_1.
- Glyceraldehyde3-phosphate + Sedoheptulose7-phosphate <=> D-Xylulose5-phosphate + alpha-D-Ribose 5-phosphate in the cytosol. Sedoheptulose-7-phosphate:D-glyceraldehyde-3-phosphate glycolaldehyde transferase (EC 2.2.1.1), encoded by QQR17870_1.
- Aminofructose 6-phosphate + alpha-D-Ribose 5-phosphate <=> Sedoheptulose7-phosphate + Iminoerythrose 4-phosphate in the cytosol. sedoheptulose-7-phosphate:D-glyceraldehyde-3-phosphate glycolaldehydetransferase (EC 2.2.1.1), encoded by QQR17870_1.
- TPP + Sedoheptulose7-phosphate <=> ribose-5-phosphate + 2-(1,2-Dihydroxyethyl)-TPP in the cytosol. D-Sedoheptulose-7-phosphate:thiamin diphosphate glycolaldehydetransferase (EC 2.2.1.1), encoded by QQR17870_1.
- TPP + Sedoheptulose7-phosphate <=> 2-(1,2-Dihydroxyethyl)-TPP + alpha-D-Ribose 5-phosphate in the cytosol. D-Sedoheptulose-7-phosphate:thiamin diphosphate glycolaldehydetransferase (EC 2.2.1.1), encoded by QQR17870_1.
- D-glucose-6-phosphate <=> beta-D-Glucose 6-phosphate in the cytosol. alpha-D-Glucose 6-phosphate ketol-isomerase (EC 5.3.1.9), encoded by QQR16596_1.
- ATP + Acetate <=> ADP + Acetylphosphate in the cytosol. ATP:acetate phosphotransferase (EC 2.7.2.1), encoded by QQR18918_1.
- 2-Phospho-D-glycerate <=> H2O + Phosphoenolpyruvate in the cytosol. 2-phospho-D-glycerate hydro-lyase (phosphoenolpyruvate-forming) (EC 4.2.1.11), encoded by QQR18251_1.
- H+ + ADP + Phosphoenolpyruvate => Pyruvate + ATP in the cytosol. ATP:pyruvate 2-O-phosphotransferase (EC 2.7.1.40), encoded by QQR15969_1.
- H+ + Phosphoenolpyruvate + GDP => Pyruvate + GTP in the cytosol. GTP:pyruvate 2-O-phosphotransferase (EC 2.7.1.40), encoded by QQR15969_1.
- H+ + Phosphoenolpyruvate + CDP => Pyruvate + CTP in the cytosol. CTP:pyruvate 2-O-phosphotransferase (EC 2.7.1.40), encoded by QQR15969_1.
- H+ + UDP + Phosphoenolpyruvate => Pyruvate + UTP in the cytosol. UTP:pyruvate 2-O-phosphotransferase (EC 2.7.1.40), encoded by QQR15969_1.
- H+ + Phosphoenolpyruvate + IDP => Pyruvate + ITP in the cytosol. ITP:pyruvate 2-O-phosphotransferase (EC 2.7.1.40), encoded by QQR15969_1.
- H+ + Phosphoenolpyruvate + dADP => Pyruvate + dATP in the cytosol. dATP:pyruvate 2-O-phosphotransferase (EC 2.7.1.40), encoded by QQR15969_1.
- H+ + Phosphoenolpyruvate + dGDP => Pyruvate + dGTP in the cytosol. dGTP:pyruvate 2-O-phosphotransferase (EC 2.7.1.40), encoded by QQR15969_1.
- H+ + Phosphoenolpyruvate + NDP => Pyruvate + NTP in the cytosol. NTP:pyruvate O2-phosphotransferase (EC 2.7.1.40), encoded by QQR15969_1.
- 2-Phospho-D-glycerate <=> 3-Phosphoglycerate in the cytosol. 2-Phospho-D-glycerate 2,3-phosphomutase (EC 5.4.2.12), encoded by QQR19112_1.
- beta-D-Glucose + ATP => H+ + ADP + beta-D-Glucose 6-phosphate in the cytosol. ATP:beta-D-glucose 6-phosphotransferase (EC 2.7.1.1, 2.7.1.2), encoded by QQR16278_1.
- 3-Phospho-D-erythronate <=> H2O + Phosphoenol-4-deoxy-3-tetrulosonate in the cytosol. 3-Phospho-D-erythronate hydro-lyase (EC 4.2.1.11), encoded by QQR18251_1.
- ATP + ALPHA-D-GLUCOSE => H+ + ADP + 6-O-phosphonato-alpha-D-glucopyranose in the cytosol. ATP:alpha-D-glucose 6-phosphotransferase (EC 2.7.1.1, 2.7.1.2), encoded by QQR16278_1.
- 6-O-phosphonato-alpha-D-glucopyranose <=> 6-O-phosphonato-beta-D-fructofuranose in the cytosol. alpha-D-Glucose 6-phosphate ketol-isomerase (EC 5.3.1.9), encoded by QQR16596_1.
- L-ribulose-5-phosphate <=> L-Xylulose 5-phosphate in the cytosol. Ribulose Phosphate 3 Epimerase (EC 5.1.3.1), encoded by QQR18719_1.